Arnold2014_WT_cold_Loopless_100220 (HAHerrmann/FluxSamplingCol0Fum2): genome-scale metabolic model of Arabidopsis thaliana
File Arnold2014_WT_cold_Loopless_100220.xml in the GitHub repository HAHerrmann/FluxSamplingCol0Fum2.

The model has 552 reactions, 504 metabolites and 633 genes. Metabolites by compartment: chloroplast 201, cytosol 156, mitochondrion 91, peroxisome 54, lumen 1, intermembraneSpace 1.

Subsystems (reactions, genes):
- transport: 124, 0
- export: 89, 0
- nucleotide metabolism: 20, 21
- pyruvate metabolism: 19, 24
- proline synthesis: 13, 7
- photorespiration: 11, 29
- histidine synthesis: 10, 11
- IMP synthesis: 10, 12
- starch degradation: 8, 10
- glycolysis: 8, 28
- import: 8, 0
- Shikimate pathway: 7, 10
- arginine synthesis: 7, 8
- glutamate synthesis: 7, 9
- glycine synthesis: 7, 17
- lysine synthesis: 7, 11
- starch synthesis: 6, 15
- cysteine synthesis: 6, 13
- isoleucine synthesis: 6, 9
- leucine synthesis: 6, 14
- methionine synthesis: 6, 13
- tryptophan synthesis: 6, 15
- light reactions: 5, 55
- Calvin-Benson cycle: 5, 19
- tricarboxylic acid cycle: 5, 16
- pentose phosphate pathway: 5, 15
- aspartate synthesis: 5, 11
- glutamate degradation: 5, 12
- proline degradation: 5, 3
- UMP synthesis: 5, 4
- Calvin-Benson cycle, glycolysis: 4, 13
- Calvin-Benson cycle, pentose phosphate pathway: 4, 6
- sucrose synthesis: 4, 6
- gluconeogenesis, glycolysis: 4, 12
- tricarboxylic acid cycle, glyoxylate cycle: 4, 8
- oxidative phosphorylation: 4, 66
- ADN salvage: 4, 10
- sulfur assimilation: 4, 11
- leucine synthesis, valine synthesis: 4, 4
- biomass reaction: 4, 0
- sucrose synthesis, gluconeogenesis, glycolysis: 3, 10
- sucrose degradation: 3, 10
- cellulose synthesis: 3, 10
- gluconeogenesis: 3, 11
- pyruvate decarboxylation: 3, 7
- pyrophosphate recycling: 3, 9
- THF recycling: 3, 4
- nitrate assimilation: 3, 4
- alanine synthesis: 3, 4
- glutamine synthesis: 3, 7
- methionine synthesis, threonine synthesis: 3, 4
- serine synthesis: 3, 6
- GMP synthesis: 3, 5
- maintenance: 3, 0
- Exchange and demand reactions: 3, 0
- trehalose synthesis: 2, 13
- photorespiration, glycine synthesis: 2, 4
- actyl-coenzyme A synthesis: 2, 7
- fatty acid synthesis: 2, 7
- carbon fixation: 2, 14
- methionine synthesis, THF recycling: 2, 10
- phenylalanine synthesis, tyrosine synthesis: 2, 4
- AMP synthesis: 2, 4
- starch degradation, sucrose degradation: 1, 1
- sucrose synthesis, sucrose degradation, gluconeogenesis: 1, 3
- sucrose synthesis, sucrose degradation: 1, 3
- sucrose synthesis, sucrose degradation, pyrophosphate recycling: 1, 2
- pyruvate decarboxylation, tricarboxylic acid cycle: 1, 3
- tricarboxylic acid cycle, oxidative phosphorylation: 1, 12
- PRPP synthesis: 1, 4
- TRX recycling: 1, 4
- arginine synthesis, UMP synthesis: 1, 2
- arginine synthesis, IMP synthesis, AMP synthesis: 1, 1
- asparagine synthesis, lysine synthesis, methionine synthesis: 1, 3
- isoleucine synthesis, leucine synthesis, valine synthesis: 1, 2
- lysine synthesis, methionine synthesis, threonine synthesis: 1, 6
- phenylalanine synthesis: 1, 6
- serine racemization: 1, 1
- threonine synthesis: 1, 3
- tyrosine synthesis: 1, 1
- valine synthesis: 1, 3
- CTP synthesis: 1, 5
- im-/export: 1, 0

Biomass reaction Carbon limiting biomass: 0.61307 Uridine triphosphate [cytosol] + 45.3982 Sucrose [cytosol] + 61.8204 Asparagine [cytosol] + 0.40366 2-Deoxycytidine 5-triphosphate [cytosol] + 5.53164 Urea [mitochondrion] + 227.347 Starch, X+2 glucose units [chloroplast] + 45.7267 Glutamine [cytosol] + 779.97 Malonyl-acyl-carrier-protein [chloroplast] + 103.376 Glutamate [cytosol] + 207.461 Alanine [cytosol] + 38.112 Malate [mitochondrion] + 2.27742 Maltose [cytosol] + 0.31189 Shikimate [chloroplast] + 90.6841 Aspartate [cytosol] + 125.429 Threonine [cytosol] + 363.883 Cellulose, 2 repeat units [cytosol] + 64.1977 Arginine [cytosol] + 30.3798 Methionine [cytosol] + 0.68091 2-Deoxyadenosine 5-triphosphate [cytosol] + 132.782 Serine [cytosol] + 0.15305 GABA, 4-Aminobutyrate [cytosol] + 42.3346 Tyrosine [cytosol] + 0.37141 2-Deoxyguanosine 5-triphosphate [cytosol] + 245.77 Glycine [cytosol] + 0.40478 Guanosine triphosphate [cytosol] + 96.8832 Proline [cytosol] + 0.69281 2-Deoxythymidine 5-triphosphate [cytosol] + 0.49638 Cytidine triphosphate [cytosol] + 1.30199 Succinate [mitochondrion] + 92.8976 Lysine [cytosol] + 27.9121 Cysteine [cytosol] + 33.8494 Glucose [cytosol] + 80.5717 Isoleucine [cytosol] + 29.8197 Histidine [cytosol] + 59.6508 Phenylalanine [cytosol] + 15.0859 Tryptophan [cytosol] + 0.58559 Adenosine triphosphate [cytosol] + 14.7742 Fructose [cytosol] + 1.15818 Trehalose [cytosol] + 14.6073 Ornithine [chloroplast] + 131.213 Valine [cytosol] + 77.5839 Fumarate [mitochondrion] + 142.422 Leucine [cytosol] => 2673.89 H+, proton [chloroplast] + 779.97 Acyl-carrier protein [chloroplast]

Biomass reaction Nitrogen limiting biomass: 0.65 Uridine triphosphate [cytosol] + 87.0151 Sucrose [cytosol] + 110.85 Asparagine [cytosol] + 0.42798 2-Deoxycytidine 5-triphosphate [cytosol] + 10.3653 Urea [mitochondrion] + 335.543 Starch, X+2 glucose units [chloroplast] + 84.1204 Glutamine [cytosol] + 826.957 Malonyl-acyl-carrier-protein [chloroplast] + 176.895 Glutamate [cytosol] + 351.016 Alanine [cytosol] + 10.8986 Malate [mitochondrion] + 5.37965 Maltose [cytosol] + 0.19059 Shikimate [chloroplast] + 154.489 Aspartate [cytosol] + 204.616 Threonine [cytosol] + 363.883 Cellulose, 2 repeat units [cytosol] + 142.535 Arginine [cytosol] + 51.8182 Methionine [cytosol] + 0.72193 2-Deoxyadenosine 5-triphosphate [cytosol] + 224.023 Serine [cytosol] + 0.58323 GABA, 4-Aminobutyrate [cytosol] + 71.7365 Tyrosine [cytosol] + 0.39378 2-Deoxyguanosine 5-triphosphate [cytosol] + 415.158 Glycine [cytosol] + 0.42916 Guanosine triphosphate [cytosol] + 164.003 Proline [cytosol] + 0.73455 2-Deoxythymidine 5-triphosphate [cytosol] + 0.52628 Cytidine triphosphate [cytosol] + 1.62992 Succinate [mitochondrion] + 159.107 Lysine [cytosol] + 47.3624 Cysteine [cytosol] + 23.5392 Glucose [cytosol] + 136.842 Isoleucine [cytosol] + 50.5994 Histidine [cytosol] + 101.656 Phenylalanine [cytosol] + 26.6481 Tryptophan [cytosol] + 0.62086 Adenosine triphosphate [cytosol] + 10.6691 Fructose [cytosol] + 2.82436 Trehalose [cytosol] + 9.64682 Ornithine [chloroplast] + 222.618 Valine [cytosol] + 11.5874 Fumarate [mitochondrion] + 241.743 Leucine [cytosol] => 5581.92 H+, proton [chloroplast] + 826.957 Acyl-carrier protein [chloroplast]